One subsystem of blankName (saracardoso/Metabolic_Models), a genome-scale metabolic model of Homo sapiens: 59 reactions and 22 genes.

- CMP-N-acetylneuraminate + l2fn2m2masn → CMP + H+ + keratan sulfate I biosynthesis, precursor 1 in the Golgi apparatus. MAR07335 (EC 2.4.99.6), encoded by ST3GAL4 or ST3GAL3. Closed in the default model.
- keratan sulfate I biosynthesis, precursor 1 + UDP-N-acetylglucosamine → H+ + keratan sulfate I biosynthesis, precursor 2 + UDP in the Golgi apparatus. MAR07336, encoded by B3GNT7 or B3GNT2 or B4GAT1 or QTGAL or B3GNT4 or B3GNT8 or B3GNT3. Closed in the default model.
- keratan sulfate I biosynthesis, precursor 2 + UDP-galactose → H+ + keratan sulfate I biosynthesis, precursor 3 + UDP in the Golgi apparatus. MAR07337, encoded by B4GALT1 or B4GALT2 or B4GALT5 or B4GALT3. Closed in the default model.
- keratan sulfate I biosynthesis, precursor 3 + UDP-N-acetylglucosamine → H+ + keratan sulfate I biosynthesis, precursor 4 + UDP in the Golgi apparatus. MAR07338, encoded by B3GNT7 or B3GNT2 or B4GAT1 or QTGAL or B3GNT4 or B3GNT8 or B3GNT3. Closed in the default model.
- keratan sulfate I biosynthesis, precursor 4 + PAPS → H+ + keratan sulfate I biosynthesis, precursor 5 + PAP in the Golgi apparatus. MAR07339 (EC 2.8.2.-), encoded by CHST5 or CHST4 or CHST2 or CHST6. Closed in the default model.
- keratan sulfate I biosynthesis, precursor 5 + UDP-galactose → H+ + keratan sulfate I biosynthesis, precursor 6 + UDP in the Golgi apparatus. MAR07340, encoded by B4GALT1 or B4GALT2 or B4GALT5 or B4GALT3. Closed in the default model.
- keratan sulfate I biosynthesis, precursor 6 + UDP-N-acetylglucosamine → H+ + keratan sulfate I biosynthesis, precursor 7 + UDP in the Golgi apparatus. MAR07341, encoded by B3GNT7 or B3GNT2 or B4GAT1 or QTGAL or B3GNT4 or B3GNT8 or B3GNT3. Closed in the default model.
- keratan sulfate I biosynthesis, precursor 7 + PAPS → H+ + keratan sulfate I biosynthesis, precursor 8 + PAP in the Golgi apparatus. MAR07342 (EC 2.8.2.-), encoded by CHST5 or CHST4 or CHST2 or CHST6. Closed in the default model.
- keratan sulfate I biosynthesis, precursor 8 + UDP-galactose → H+ + keratan sulfate I biosynthesis, precursor 9 + UDP in the Golgi apparatus. MAR07343, encoded by B4GALT1 or B4GALT2 or B4GALT5 or B4GALT3. Closed in the default model.
- keratan sulfate I biosynthesis, precursor 9 + UDP-N-acetylglucosamine → H+ + keratan sulfate I biosynthesis, precursor 10 + UDP in the Golgi apparatus. MAR07344, encoded by B3GNT7 or B3GNT2 or B4GAT1 or QTGAL or B3GNT4 or B3GNT8 or B3GNT3. Closed in the default model.
- keratan sulfate I biosynthesis, precursor 10 + PAPS → H+ + keratan sulfate I biosynthesis, precursor 11 + PAP in the Golgi apparatus. MAR07345 (EC 2.8.2.-), encoded by CHST5 or CHST4 or CHST2 or CHST6. Closed in the default model.
- keratan sulfate I biosynthesis, precursor 11 + UDP-galactose → H+ + keratan sulfate I biosynthesis, precursor 12 + UDP in the Golgi apparatus. MAR07346, encoded by B4GALT1 or B4GALT2 or B4GALT5 or B4GALT3. Closed in the default model.
- keratan sulfate I biosynthesis, precursor 12 + UDP-N-acetylglucosamine → H+ + keratan sulfate I biosynthesis, precursor 13 + UDP in the Golgi apparatus. MAR07347, encoded by B3GNT7 or B3GNT2 or B4GAT1 or QTGAL or B3GNT4 or B3GNT8 or B3GNT3. Closed in the default model.
- keratan sulfate I biosynthesis, precursor 13 + PAPS → H+ + keratan sulfate I biosynthesis, precursor 14 + PAP in the Golgi apparatus. MAR07348 (EC 2.8.2.-), encoded by CHST5 or CHST4 or CHST2 or CHST6. Closed in the default model.
- keratan sulfate I biosynthesis, precursor 14 + UDP-galactose → H+ + keratan sulfate I biosynthesis, precursor 15 + UDP in the Golgi apparatus. MAR07349, encoded by B4GALT1 or B4GALT2 or B4GALT5 or B4GALT3. Closed in the default model.
- keratan sulfate I biosynthesis, precursor 15 + UDP-N-acetylglucosamine → H+ + keratan sulfate I biosynthesis, precursor 16 + UDP in the Golgi apparatus. MAR07350, encoded by B3GNT7 or B3GNT2 or B4GAT1 or QTGAL or B3GNT4 or B3GNT8 or B3GNT3. Closed in the default model.
- keratan sulfate I biosynthesis, precursor 16 + PAPS → H+ + keratan sulfate I biosynthesis, precursor 17 + PAP in the Golgi apparatus. MAR07351 (EC 2.8.2.-), encoded by CHST5 or CHST4 or CHST2 or CHST6. Closed in the default model.
- keratan sulfate I biosynthesis, precursor 17 + UDP-galactose → H+ + keratan sulfate I biosynthesis, precursor 18 + UDP in the Golgi apparatus. MAR07352, encoded by B4GALT1 or B4GALT2 or B4GALT5 or B4GALT3. Closed in the default model.
- keratan sulfate I biosynthesis, precursor 18 + UDP-N-acetylglucosamine → H+ + keratan sulfate I biosynthesis, precursor 19 + UDP in the Golgi apparatus. MAR07353, encoded by B3GNT7 or B3GNT2 or B4GAT1 or QTGAL or B3GNT4 or B3GNT8 or B3GNT3. Closed in the default model.
- keratan sulfate I biosynthesis, precursor 19 + PAPS → H+ + keratan sulfate I biosynthesis, precursor 20 + PAP in the Golgi apparatus. MAR07354 (EC 2.8.2.-), encoded by CHST5 or CHST4 or CHST2 or CHST6. Closed in the default model.
- keratan sulfate I biosynthesis, precursor 20 + UDP-galactose → H+ + keratan sulfate I biosynthesis, precursor 21 + UDP in the Golgi apparatus. MAR07355, encoded by B4GALT1 or B4GALT2 or B4GALT5 or B4GALT3. Closed in the default model.
- keratan sulfate I biosynthesis, precursor 21 + UDP-N-acetylglucosamine → H+ + keratan sulfate I biosynthesis, precursor 22 + UDP in the Golgi apparatus. MAR07356, encoded by B3GNT7 or B3GNT2 or B4GAT1 or QTGAL or B3GNT4 or B3GNT8 or B3GNT3. Closed in the default model.
- keratan sulfate I biosynthesis, precursor 22 + PAPS → H+ + keratan sulfate I biosynthesis, precursor 23 + PAP in the Golgi apparatus. MAR07357 (EC 2.8.2.-), encoded by CHST5 or CHST4 or CHST2 or CHST6. Closed in the default model.
- keratan sulfate I biosynthesis, precursor 23 + UDP-galactose → H+ + keratan sulfate I biosynthesis, precursor 24 + UDP in the Golgi apparatus. MAR07358, encoded by B4GALT1 or B4GALT2 or B4GALT5 or B4GALT3. Closed in the default model.
- keratan sulfate I biosynthesis, precursor 24 + UDP-N-acetylglucosamine → H+ + keratan sulfate I biosynthesis, precursor 25 + UDP in the Golgi apparatus. MAR07359, encoded by B3GNT7 or B3GNT2 or B4GAT1 or QTGAL or B3GNT4 or B3GNT8 or B3GNT3. Closed in the default model.
- keratan sulfate I biosynthesis, precursor 25 + PAPS → H+ + keratan sulfate I biosynthesis, precursor 26 + PAP in the Golgi apparatus. MAR07360 (EC 2.8.2.-), encoded by CHST5 or CHST4 or CHST2 or CHST6. Closed in the default model.
- keratan sulfate I biosynthesis, precursor 26 + UDP-galactose → H+ + keratan sulfate I biosynthesis, precursor 27 + UDP in the Golgi apparatus. MAR07361, encoded by B4GALT1 or B4GALT2 or B4GALT5 or B4GALT3. Closed in the default model.
- keratan sulfate I biosynthesis, precursor 27 + UDP-N-acetylglucosamine → H+ + keratan sulfate I biosynthesis, precursor 28 + UDP in the Golgi apparatus. MAR07362, encoded by B3GNT7 or B3GNT2 or B4GAT1 or QTGAL or B3GNT4 or B3GNT8 or B3GNT3. Closed in the default model.
- keratan sulfate I biosynthesis, precursor 28 + PAPS → H+ + keratan sulfate I biosynthesis, precursor 29 + PAP in the Golgi apparatus. MAR07363 (EC 2.8.2.-), encoded by CHST5 or CHST4 or CHST2 or CHST6. Closed in the default model.
- keratan sulfate I biosynthesis, precursor 29 + UDP-galactose → H+ + keratan sulfate I biosynthesis, precursor 30 + UDP in the Golgi apparatus. MAR07364, encoded by B4GALT1 or B4GALT2 or B4GALT5 or B4GALT3. Closed in the default model.
- keratan sulfate I biosynthesis, precursor 30 + UDP-N-acetylglucosamine → H+ + keratan sulfate I biosynthesis, precursor 31 + UDP in the Golgi apparatus. MAR07365, encoded by B3GNT7 or B3GNT2 or B4GAT1 or QTGAL or B3GNT4 or B3GNT8 or B3GNT3. Closed in the default model.
- keratan sulfate I biosynthesis, precursor 31 + PAPS → H+ + keratan sulfate I biosynthesis, precursor 32 + PAP in the Golgi apparatus. MAR07366 (EC 2.8.2.-), encoded by CHST5 or CHST4 or CHST2 or CHST6. Closed in the default model.
- keratan sulfate I biosynthesis, precursor 32 + UDP-galactose → H+ + keratan sulfate I biosynthesis, precursor 33 + UDP in the Golgi apparatus. MAR07367, encoded by B4GALT1 or B4GALT2 or B4GALT5 or B4GALT3. Closed in the default model.
- keratan sulfate I biosynthesis, precursor 33 + UDP-N-acetylglucosamine → H+ + keratan sulfate I biosynthesis, precursor 34 + UDP in the Golgi apparatus. MAR07368, encoded by B3GNT7 or B3GNT2 or B4GAT1 or QTGAL or B3GNT4 or B3GNT8 or B3GNT3. Closed in the default model.
- keratan sulfate I biosynthesis, precursor 34 + PAPS → H+ + keratan sulfate I biosynthesis, precursor 35 + PAP in the Golgi apparatus. MAR07369 (EC 2.8.2.-), encoded by CHST5 or CHST4 or CHST2 or CHST6. Closed in the default model.
- keratan sulfate I biosynthesis, precursor 35 + UDP-galactose → H+ + keratan sulfate I biosynthesis, precursor 36 + UDP in the Golgi apparatus. MAR07370, encoded by B4GALT1 or B4GALT2 or B4GALT5 or B4GALT3. Closed in the default model.
- keratan sulfate I biosynthesis, precursor 36 + PAPS → H+ + keratan sulfate I + PAP in the Golgi apparatus. MAR07371 (EC 2.8.2.17, 2.8.2.21), encoded by CHST3 or CHST7 or CHST1. Closed in the default model.
- CMP-N-acetylneuraminate + core 2 → CMP + H+ + keratan sulfate II biosynthesis, precursor 1 in the Golgi apparatus. MAR07442 (EC 2.4.99.4), encoded by ST3GAL1 or ST3GAL4 or ST3GAL2. Closed in the default model.
- keratan sulfate II biosynthesis, precursor 1 + UDP-galactose → H+ + keratan sulfate II biosynthesis, precursor 2 + UDP in the Golgi apparatus. MAR07443, encoded by B4GALT1 or B4GALT2 or B4GALT5 or B4GALT3. Closed in the default model.
- keratan sulfate II biosynthesis, precursor 2 + UDP-N-acetylglucosamine → H+ + keratan sulfate II biosynthesis, precursor 3 + UDP in the Golgi apparatus. MAR07444, encoded by B3GNT7 or B3GNT2 or B4GAT1 or QTGAL or B3GNT4 or B3GNT8 or B3GNT3. Closed in the default model.
- keratan sulfate II biosynthesis, precursor 3 + UDP-galactose → H+ + keratan sulfate II biosynthesis, precursor 4 + UDP in the Golgi apparatus. MAR07445, encoded by B4GALT1 or B4GALT2 or B4GALT5 or B4GALT3. Closed in the default model.
- keratan sulfate II biosynthesis, precursor 4 + UDP-N-acetylglucosamine → H+ + keratan sulfate II biosynthesis, precursor 5 + UDP in the Golgi apparatus. MAR07446, encoded by B3GNT7 or B3GNT2 or B4GAT1 or QTGAL or B3GNT4 or B3GNT8 or B3GNT3. Closed in the default model.
- keratan sulfate II biosynthesis, precursor 5 + PAPS → H+ + keratan sulfate II biosynthesis, precursor 6 + PAP in the Golgi apparatus. MAR07447 (EC 2.8.2.-), encoded by CHST5 or CHST4 or CHST2 or CHST6. Closed in the default model.
- keratan sulfate II biosynthesis, precursor 6 + UDP-galactose → H+ + keratan sulfate II biosynthesis, precursor 7 + UDP in the Golgi apparatus. MAR07448, encoded by B4GALT1 or B4GALT2 or B4GALT5 or B4GALT3. Closed in the default model.
- keratan sulfate II biosynthesis, precursor 7 + UDP-N-acetylglucosamine → H+ + keratan sulfate II biosynthesis, precursor 8 + UDP in the Golgi apparatus. MAR07449, encoded by B3GNT7 or B3GNT2 or B4GAT1 or QTGAL or B3GNT4 or B3GNT8 or B3GNT3. Closed in the default model.
- keratan sulfate II biosynthesis, precursor 8 + PAPS → H+ + keratan sulfate II biosynthesis, precursor 9 + PAP in the Golgi apparatus. MAR07450 (EC 2.8.2.-), encoded by CHST5 or CHST4 or CHST2 or CHST6. Closed in the default model.
- keratan sulfate II biosynthesis, precursor 9 + UDP-galactose → H+ + keratan sulfate II biosynthesis, precursor 10 + UDP in the Golgi apparatus. MAR07451, encoded by B4GALT1 or B4GALT2 or B4GALT5 or B4GALT3. Closed in the default model.
- keratan sulfate II biosynthesis, precursor 10 + PAPS → H+ + keratan sulfate II (core 2-linked) + PAP in the Golgi apparatus. MAR07452 (EC 2.8.2.17, 2.8.2.21), encoded by CHST3 or CHST7 or CHST1. Closed in the default model.
- core 4 + 2 UDP-galactose → 2 H+ + keratan sulfate II (core 4-linked), biosynthesis, precursor 1 + 2 UDP in the Golgi apparatus. MAR07471, encoded by B4GALT1 or B4GALT2 or B4GALT5 or B4GALT3. Closed in the default model.
- CMP-N-acetylneuraminate + keratan sulfate II (core 4-linked), biosynthesis, precursor 1 → CMP + H+ + keratan sulfate II (core 4-linked), biosynthesis, precursor 2 in the Golgi apparatus. MAR07472 (EC 2.4.99.4), encoded by ST3GAL1 or ST3GAL4 or ST3GAL2. Closed in the default model.
- keratan sulfate II (core 4-linked), biosynthesis, precursor 2 + UDP-N-acetylglucosamine → H+ + keratan sulfate II (core 4-linked), biosynthesis, precursor 3 + UDP in the Golgi apparatus. MAR07473, encoded by B3GNT7 or B3GNT2 or B4GAT1 or QTGAL or B3GNT4 or B3GNT8 or B3GNT3. Closed in the default model.
- keratan sulfate II (core 4-linked), biosynthesis, precursor 3 + UDP-galactose → H+ + keratan sulfate II (core 4-linked), biosynthesis, precursor 4 + UDP in the Golgi apparatus. MAR07474, encoded by B4GALT1 or B4GALT2 or B4GALT5 or B4GALT3. Closed in the default model.
- keratan sulfate II (core 4-linked), biosynthesis, precursor 4 + UDP-N-acetylglucosamine → H+ + keratan sulfate II (core 4-linked), biosynthesis, precursor 5 + UDP in the Golgi apparatus. MAR07475, encoded by B3GNT7 or B3GNT2 or B4GAT1 or QTGAL or B3GNT4 or B3GNT8 or B3GNT3. Closed in the default model.
- keratan sulfate II (core 4-linked), biosynthesis, precursor 5 + PAPS → H+ + keratan sulfate II (core 4-linked), biosynthesis, precursor 6 + PAP in the Golgi apparatus. MAR07476 (EC 2.8.2.-), encoded by CHST5 or CHST4 or CHST2 or CHST6. Closed in the default model.
- keratan sulfate II (core 4-linked), biosynthesis, precursor 6 + UDP-galactose → H+ + keratan sulfate II (core 4-linked), biosynthesis, precursor 7 + UDP in the Golgi apparatus. MAR07477, encoded by B4GALT1 or B4GALT2 or B4GALT5 or B4GALT3. Closed in the default model.
- keratan sulfate II (core 4-linked), biosynthesis, precursor 7 + UDP-N-acetylglucosamine → H+ + keratan sulfate II (core 4-linked), biosynthesis, precursor 8 + UDP in the Golgi apparatus. MAR07478, encoded by B3GNT7 or B3GNT2 or B4GAT1 or QTGAL or B3GNT4 or B3GNT8 or B3GNT3. Closed in the default model.
- keratan sulfate II (core 4-linked), biosynthesis, precursor 8 + PAPS → H+ + keratan sulfate II (core 4-linked), biosynthesis, precursor 9 + PAP in the Golgi apparatus. MAR07479 (EC 2.8.2.-), encoded by CHST5 or CHST4 or CHST2 or CHST6. Closed in the default model.
- keratan sulfate II (core 4-linked), biosynthesis, precursor 9 + UDP-galactose → H+ + keratan sulfate II (core 4-linked), biosynthesis, precursor 10 + UDP in the Golgi apparatus. MAR07480, encoded by B4GALT1 or B4GALT2 or B4GALT5 or B4GALT3. Closed in the default model.
- keratan sulfate II (core 4-linked), biosynthesis, precursor 10 + PAPS → H+ + keratan sulfate II (core 4-linked) + PAP in the Golgi apparatus. MAR07481 (EC 2.8.2.17, 2.8.2.21), encoded by CHST3 or CHST7 or CHST1. Closed in the default model.

Subsystem: Keratan sulfate biosynthesis